Valine, leucine, and isoleucine metabolism in an organism or community that the file does not name
Subsystem of SRR9220386.asm1 (Gibbons-Lab/2021_microbiome_course_data), a genome-scale metabolic model of an organism or community that the file does not name. It holds 17 reactions and 7 genes.
The model file names no subsystems; reactions are grouped by the subsystem or pathway that their identifiers have in BiGG, VMH, KEGG or MetaCyc, so a group may be only a fragment of its pathway.

1. 3-hydroxyisobutyryl-CoA hydrolase (3HBCOAHL), EC 3.1.2.4
   (S)-3-Hydroxyisobutyryl-CoA + H2O → 3-Hydroxy-2-methylpropanoate + CoA + H+  (cytosol)

2. Acyl CoA dehydrogenase  isobutyryl CoA (ACOADH2), EC 1.3.99.2
   2 Isobutyryl-CoA + O2 → 2 2-Methylprop-2-enoyl-CoA + 2 H2O  (cytosol)

3. Dihydroxy-acid dehydratase (2,3-dihydroxy-3-methylpentanoate) (DHAD2), EC 4.2.1.9
   (R)-2,3-Dihydroxy-3-methylpentanoate → (S)-3-Methyl-2-oxopentanoate + H2O  (cytosol)

4. Isoleucine transaminase (ILETA), EC 2.6.1.42
   2-Oxoglutarate + L-Isoleucine ⇌ (S)-3-Methyl-2-oxopentanoate + L-Glutamate  (cytosol)
   Genes: k141_55_27

5. Leucine transaminase (LEUTA), EC 2.6.1.42, 2.6.1.6, 2.6.1.67
   2-Oxoglutarate + L-Leucine ⇌ 4-Methyl-2-oxopentanoate + L-Glutamate  (cytosol)
   Genes: k141_55_27

6. Valine transaminase (VALTA), EC 2.6.1.42, 2.6.1.6
   2-Oxoglutarate + L-Valine ⇌ 3-Methyl-2-oxobutanoate + L-Glutamate  (cytosol)
   Genes: k141_47_22 or k141_55_27

7. Valine-pyruvate aminotransferase (VPAMTr), EC 2.6.1.66
   3-Methyl-2-oxobutanoate + L-Alanine ⇌ Pyruvate + L-Valine  (cytosol)
   Genes: k141_0_20

8. 2-aceto-2-hydroxybutanoate synthase (ACHBS), EC 2.2.1.6
   2-Oxobutanoate + H+ + Pyruvate → (S)-2-Aceto-2-hydroxybutanoate + CO2  (cytosol)
   Genes: k141_42_160 or k141_54_172

9. Acetolactate synthase (ACLS), EC 2.2.1.6
   H+ + 2 Pyruvate → (S)-2-Acetolactate + CO2  (cytosol)
   Genes: k141_42_160 or k141_54_172

10. Ketol-acid reductoisomerase (2,3-dihydroxy-3-methylbutanoate) (KARA1), EC 1.1.1.383, 1.1.1.86
   (R)-2,3-Dihydroxy-3-methylbutanoate + NADP+ ⇌ (S)-2-Acetolactate + H+ + NADPH  (cytosol)

11. 2-isopropylmalate synthase (IPPS), EC 2.3.3.13
   3-Methyl-2-oxobutanoate + Acetyl-CoA + H2O → 3-Carboxy-3-hydroxy-4-methylpentanoate + CoA + H+  (cytosol)

12. 2-isopropylmalate hydratase (IPPMIb), EC 4.2.1.33
   2-Isopropylmaleate + H2O ⇌ 3-Carboxy-3-hydroxy-4-methylpentanoate  (cytosol)

13. IBHH
   2 methylbutyraldehyde + NADH ⇌ H+ + Isobutanol + NAD+  (cytosol)
   Genes: k141_2_55

14. Methylmalonate semialdehyde dehydrogenase (MMSAD1), EC 1.2.1.27
   2-Methyl-3-oxopropanoate + CoA + NAD+ → CO2 + NADH + Propanoyl-CoA  (cytosol)

15. L-threonine deaminase (THRD_L), EC 4.3.1.19
   L-Threonine → 2-Oxobutanoate + Ammonium  (cytosol)
   Genes: k141_43_9 or k141_54_172

16. Dihydroxy-acid dehydratase (2,3-dihydroxy-3-methylbutanoate) (DHAD1), EC 4.2.1.9
   (R)-2,3-Dihydroxy-3-methylbutanoate → 3-Methyl-2-oxobutanoate + H2O  (cytosol)

17. 3-isopropylmalate dehydratase (IPPMIa), EC 4.2.1.33
   3-Carboxy-2-hydroxy-4-methylpentanoate ⇌ 2-Isopropylmaleate + H2O  (cytosol)

Genes: k141_42_160, k141_54_172, k141_2_55, k141_55_27, k141_43_9, k141_47_22, k141_0_20